AGORA2 Clostridioides difficile 2007855, a genome-scale metabolic model of Clostridioides difficile 2007855: subsystems with one or two reactions

Phosphonate and phosphinate metabolism
- (2-Aminoethyl)phosphonate + Pyruvate → L-alanine + Phosphonoacetaldehyde in the cytosol. 2 aminoethylphosphonate pyruvate transaminase (EC 2.6.1.37), encoded by Clostridium_difficile_2007855.RAST.CDS.2901.

Biotin metabolism
- Holocarboxylase (biotin covalent bound to Lys residue of apoC) + ATP + Bicarbonate → ADP + Carboxybiotin-carboxyl-carrier protein + proton + hydrogenphosphate in the cytosol. biotin-carboxyl-carrier-protein:carbon-dioxide ligase (ADP-forming), encoded by Clostridium_difficile_2007855.RAST.CDS.3652 and Clostridium_difficile_2007855.RAST.CDS.1927 and unknown gene and Clostridium_difficile_2007855.RAST.CDS.1928.
- S-Adenosyl-L-methionine + Dethiobiotin + Sulfur → Biotin + 5-Deoxyadenosine + proton + L-methionine in the cytosol. Biotin synthase (EC 2.8.1.6), encoded by 699033.6.324.peg.

Sulfur metabolism
- 3 Oxidized ferredoxin + 3 Water + Hydrogen sulfide ⇌ 3 Reduced ferredoxin + 2 proton + Sulfite in the cytosol. Sulfite reductase (ferredoxin) (EC 1.8.7.1), encoded by Clostridium_difficile_2007855.RAST.CDS.2431.
- proton + Nicotinamide adenine dinucleotide phosphate - reduced + Oxidized thioredoxin ⇌ Nicotinamide adenine dinucleotide phosphate + Reduced thioredoxin in the cytosol. Thioredoxin reductase (EC 1.8.1.9), encoded by Clostridium_difficile_2007855.RAST.CDS.1718 or Clostridium_difficile_2007855.RAST.CDS.2113 or Clostridium_difficile_2007855.RAST.CDS.2345.

Nucleotide sugar metabolism
- dTTP + D-Glucose 1-phosphate + proton → dTDP-glucose(2-) + Diphosphate in the cytosol. Glucose-1-Phosphate Thymidylyltransferase (EC 2.7.7.24), encoded by Clostridium_difficile_2007855.RAST.CDS.245.
- dTDP-glucose(2-) → dTDP-4-dehydro-6-deoxy-alpha-D-glucose(2-) + Water in the cytosol. DTDPglucose 4, 6-Dehydratase (EC 4.2.1.46), encoded by Clostridium_difficile_2007855.RAST.CDS.247.

tRNA Charging
- L-Glutamyl-tRNA(Glu) + proton + Nicotinamide adenine dinucleotide phosphate - reduced → L-Glutamate 1-semialdehyde + Nicotinamide adenine dinucleotide phosphate + tRNA (Glu) in the cytosol. glutamyl-tRNA reductase (EC 1.2.1.70), no gene assigned.
- ATP + L-glutamate + tRNA (Glu) → AMP + L-Glutamyl-tRNA(Glu) + Diphosphate in the cytosol. Glutamyl-tRNA synthetase (EC 6.1.1.17), encoded by Clostridium_difficile_2007855.RAST.CDS.55.

Tetrahydrobiopterin metabolism
- GTP + Water → 7,8-dihydroneopterin 3-triphosphate(4-) + Formate + proton in the cytosol. GTP Cyclohydrolase I (EC 3.5.4.16), encoded by 699033.6.1397_1.peg.

Miscellaneous
- Carbon dioxide + Water ⇌ proton + Bicarbonate in the cytosol. Carboxylic Acid Dissociation (EC 4.2.1.1), encoded by Clostridium_difficile_2007855.RAST.CDS.2218.

Biosynthesis of siderophore group nonribosomal peptides
- Water + Isochorismate → 2,3-Dihydro-2,3-dihydroxybenzoate + Pyruvate in the cytosol. isochorismatase (EC 3.3.2.1), encoded by Clostridium_difficile_2007855.RAST.CDS.1361.
- Isochorismate → Pyruvate + Salicylic acid, o-Hydroxybenzoic acid in the cytosol. Isochorismate pyruvate-lyase (salicylate-forming) (EC 4.1.99.-), encoded by Clostridium_difficile_2007855.RAST.CDS.302.

Benzoate degradation
- cis,cis-Muconate + proton ⇌ mucolactone in the cytosol. muconate cycloisomerase (EC 5.5.1.1), encoded by Clostridium_difficile_2007855.RAST.CDS.1319.
- 5-Oxo-4,5-dihydrofuran-2-acetate + Water → 3-Oxoadipate + proton in the cytosol. 3-oxoadipate enol-lactone hydrolase (EC 3.1.1.24), encoded by Clostridium_difficile_2007855.RAST.CDS.610.

Naphthalene degradation
- 2-Methylnaphthalene + Fumarate → Naphthyl-2-methyl-succinic acid in the cytosol. Spore photoproduct lyase (EC 4.1.99.-), encoded by Clostridium_difficile_2007855.RAST.CDS.302.

Nitrogen metabolism
- proton + Nicotinamide adenine dinucleotide - reduced + Nitrate → Water + Nicotinamide adenine dinucleotide + Nitrite in the cytosol. nitrate reductase NADH (EC 1.7.1.1), encoded by 699033.6.196_35.peg or 699033.6.197_36.peg.
- proton + Nicotinamide adenine dinucleotide phosphate - reduced + Nitrate → Water + Nicotinamide adenine dinucleotide phosphate + Nitrite in the cytosol. nitrate reductase NADPH (EC 1.7.1.3), encoded by 699033.6.196_35.peg or 699033.6.197_36.peg.

Oxidative phosphorylation
- Water + Diphosphate → proton + 2 hydrogenphosphate in the cytosol. Inorganic Diphosphatase (EC 3.6.1.1), encoded by Clostridium_difficile_2007855.RAST.CDS.370.

Lipoate metabolism
- ATP + Lipoate ⇌ lipoyl-AMP(1-) + Diphosphate in the cytosol. RE1944 (EC 2.3.1.65), encoded by Clostridium_difficile_2007855.RAST.CDS.1676 or Clostridium_difficile_2007855.RAST.CDS.725 or Clostridium_difficile_2007855.RAST.CDS.50.

Selenoamino acid metabolism
- ATP + Water + Selenide → AMP + hydrogenphosphate + Selenophosphate in the cytosol. Selenophosphate Synthase (EC 2.7.9.3), encoded by Clostridium_difficile_2007855.RAST.CDS.2498.

ROS detoxification
- 2 proton + 2 superoxide → Hydrogen peroxide + O2 in the cytosol. Superoxide Dismutase (EC 1.15.1.1), encoded by Clostridium_difficile_2007855.RAST.CDS.1653.
- Hydrogen peroxide + Reduced thioredoxin → 2 Water + Oxidized thioredoxin in the cytosol. hydrogen peroxide reductase (thioredoxin) (EC 1.11.1.7), encoded by Clostridium_difficile_2007855.RAST.CDS.2344 or Clostridium_difficile_2007855.RAST.CDS.1717 or Clostridium_difficile_2007855.RAST.CDS.3029.

Lipopolysaccharide biosynthesis
- dTDP-4-dehydro-6-deoxy-L-mannose(2-) + proton + Nicotinamide adenine dinucleotide phosphate - reduced ⇌ dTDP-L-rhamnose + Nicotinamide adenine dinucleotide phosphate in the cytosol. dTDP-4-dehydrorhamnose reductase, reversible (EC 1.1.1.133), encoded by Clostridium_difficile_2007855.RAST.CDS.244.

Others
- Water + Peptide-L-methionine + Oxidized thioredoxin ⇌ Peptide-L-methionine (R)-S-oxide + Reduced thioredoxin in the cytosol. Peptide-methionine thioredoxin-disulfide S-oxidoreductase, encoded by Clostridium_difficile_2007855.RAST.CDS.2167.

Unassigned
- ATP + D-glycerate → 3-Phospho-D-glycerate + ADP + proton in the cytosol. ATP:(R)-Glycerate 3-Phosphotransferase Ec:2.7.1.31, encoded by Clostridium_difficile_2007855.RAST.CDS.3086.